Pyruvate metabolism in an organism or community that the file does not name
Subsystem of bin61.mdl (vicru93/Community-scale-metabolic-modelling-in-AD), a genome-scale metabolic model of an organism or community that the file does not name. It holds 4 reactions and 8 genes.
The model file names no subsystems; reactions are grouped by the subsystem or pathway that their identifiers have in BiGG, VMH, KEGG or MetaCyc, so a group may be only a fragment of its pathway.

- NADP + L-Malate => NADPH + CO2 + Pyruvate in the cytosol. (S)-Malate:NADP+ oxidoreductase(oxaloacetate-decarboxylating) (EC 1.1.1.40), encoded by bin61.fa_assembly.RAST.CDS.1381_mRNA and bin61.fa_assembly.RAST.CDS.1381.
- ATP + Phosphate + Pyruvate => PPi + AMP + Phosphoenolpyruvate + 2 H+ in the cytosol. ATP:pyruvate,phosphate phosphotransferase (EC 2.7.9.1), encoded by bin61.fa_assembly.RAST.CDS.872_mRNA and bin61.fa_assembly.RAST.CDS.872.
- H2O + CO2 + Phosphoenolpyruvate => Phosphate + Oxaloacetate + H+ in the cytosol. phosphate:oxaloacetate carboxy-lyase (adding phosphate;phosphoenolpyruvate-forming) (EC 4.1.1.31), no gene assigned.
- CoA + Pyruvate => Acetyl-CoA + Formate in the cytosol. Acetyl-CoA:formate C-acetyltransferase (EC 2.3.1.54), encoded by bin61.fa_assembly.RAST.CDS.467 and bin61.fa_assembly.RAST.CDS.725 and bin61.fa_assembly.RAST.CDS.725_mRNA and bin61.fa_assembly.RAST.CDS.467_mRNA.